Cardiolipin Biosynthesis CL(i-12:0/i-18:0/a-21:0/i-15:0) (SMP0053082, PW053990)

Organism: Homo sapiens
Category: Disease

Reactions:
1. NADH + Dihydroxyacetone phosphate + Hydrogen Ion => NAD + Glycerol 3-phosphate; catalysed by Glycerol-3-phosphate dehydrogenase [NAD(+)], cytoplasmic (GPD1)
2. Isododecanoyl-CoA + Glycerol 3-phosphate => Coenzyme A + LPA(i-12:0/0:0); catalysed by Glycerol-3-phosphate acyltransferase 1, mitochondrial (GPAM)
3. LPA(i-12:0/0:0) + Isooctadecanoyl-CoA => Coenzyme A + PA(i-12:0/i-18:0); catalysed by 1-acyl-sn-glycerol-3-phosphate acyltransferase epsilon (AGPAT5)
4. Cytidine triphosphate + PA(i-12:0/i-18:0) => CDP-DG(i-12:0/i-18:0) + Pyrophosphate; catalysed by Phosphatidate cytidylyltransferase 2 (CDS2); EC 2.7.7.41
5. CDP-DG(i-12:0/i-18:0) + Glycerol 3-phosphate => Cytidine monophosphate + PGP(i-12:0/i-18:0); catalysed by CDP-diacylglycerol--glycerol-3-phosphate 3-phosphatidyltransferase, mitochondrial (PGS1); EC 2.7.8.5
6. Water + PGP(i-12:0/i-18:0) => PG(i-12:0/i-18:0) + Phosphate; catalysed by Phosphatidylglycerophosphatase and protein-tyrosine phosphatase 1 (PTPMT1)
7. PG(i-12:0/i-18:0) + CDP-DG(a-21:0/i-15:0) => Cytidine monophosphate + CL(i-12:0/i-18:0/a-21:0/i-15:0); catalysed by Cardiolipin synthase (CRLS1)

Linked pathways:
Glycolysis via Dihydroxyacetone phosphate

Proteins:
Phosphatidate cytidylyltransferase 2 (CDS2, O95674); Cardiolipin synthase (CRLS1, Q9UJA2); CDP-diacylglycerol--glycerol-3-phosphate 3-phosphatidyltransferase, mitochondrial (PGS1, Q32NB8); Glycerol-3-phosphate acyltransferase 1, mitochondrial (GPAM, Q9HCL2); Glycerol-3-phosphate dehydrogenase [NAD(+)], cytoplasmic (GPD1, P21695); Phosphatidylglycerophosphatase and protein-tyrosine phosphatase 1 (PTPMT1, Q8WUK0); 1-acyl-sn-glycerol-3-phosphate acyltransferase epsilon (AGPAT5, Q9NUQ2)

Metabolites:
CDP-DG(a-21:0/i-15:0); CDP-DG(i-12:0/i-18:0); CL(i-12:0/i-18:0/a-21:0/i-15:0); Coenzyme A; Cytidine monophosphate; Cytidine triphosphate; Dihydroxyacetone phosphate; Glycerol 3-phosphate; Hydrogen Ion; Isododecanoyl-CoA; Isooctadecanoyl-CoA; LPA(i-12:0/0:0); NAD; NADH; PA(i-12:0/i-18:0); PG(i-12:0/i-18:0); PGP(i-12:0/i-18:0); Phosphate; Pyrophosphate; Water

Description:
Cardiolipin (CL) is an important component of the inner mitochondrial membrane where it constitutes about 20% of the total lipid composition. It is essential for the optimal function of numerous enzymes that are involved in mitochondrial energy metabolism. (Wikipedia) Cardiolipin biosynthesis occurs mainly in the mitochondria, but there also exists an alternative synthesis route for CDP-diacylglycerol that takes place in the endoplasmic reticulum. This second route may supplement this pathway. All membrane-localized enzymes are coloured dark green in the image. First, dihydroxyacetone phosphate (or glycerone phosphate) from glycolysis is used by the cytosolic enzyme glycerol-3-phosphate dehydrogenase [NAD(+)] to synthesize sn-glycerol 3-phosphate. Second, the mitochondrial outer membrane enzyme glycerol-3-phosphate acyltransferase esterifies an acyl-group to the sn-1 position of sn-glycerol 3-phosphate to form 1-acyl-sn-glycerol 3-phosphate (lysophosphatidic acid or LPA). Third, the enzyme 1-acyl-sn-glycerol-3-phosphate acyltransferase converts LPA into phosphatidic acid (PA or 1,2-diacyl-sn-glycerol 3-phosphate) by esterifying an acyl-group to the sn-2 position of the glycerol backbone. PA is then transferred to the inner mitochondrial membrane to continue cardiolipin synthesis. Fourth, magnesium-dependent phosphatidate cytidylyltransferase catalyzes the conversion of PA into CDP-diacylglycerol. Fifth, CDP-diacylglycerol--glycerol-3-phosphate 3-phosphatidyltransferase synthesizes phosphatidylglycerophosphate (PGP). Sixth, phosphatidylglycerophosphatase and protein-tyrosine phosphatase dephosphorylates PGP to form phosphatidylglycerol (PG). Last, cardiolipin synthase catalyzes the synthesis of cardiolipin by transferring a phosphatidyl group from a second CDP-diacylglycerol to PG. It requires a divalent metal cation cofactor. Newly synthesized cardiolipins undergo remodeling, a process carried out by the enzyme tafazzin. A mutated tafazzin gene disrupts this post-synthetic remodeling and causes Barth syndrome (BTHS), an X-linked human disease (PMID: 16973164). BTHS patients seem to lack acyl specificity and consequently, many potential cardiolipin species can exist (PMID: 16226238).

References:
PMID 16678169, PMID 21173190, PMID 22409430, PMID 18238778, PMID 16460752, PMID 24549054, PMID 7772607, PMID 14702039, PMID 17974005